iHBEC (MSBIDynamics/HMPV-Host-VBOF): Tyrosine metabolism
Organism: Homo sapiens
31 reactions and 33 genes.
The model file names no subsystems; reactions are grouped by the subsystem or pathway that their identifiers have in BiGG, VMH, KEGG or MetaCyc, so a group may be only a fragment of its pathway.

1. 34DHPLACOX LPAREN NADP RPAREN, EC 1.2.1.5
   3,4-Dihydroxyphenylacetaldehyde + H2O + Nicotinamide adenine dinucleotide phosphate <-> 3-4-Dihydroxyphenylacetate + 2 H+ + Nicotinamide adenine dinucleotide phosphate - reduced  (cytosol)
   Genes: ALDH3B1 or ALDH3B2 or ALDH3A1

2. 4 Hydroxyphenylpyruvateoxygen oxidoreductase, EC 1.13.11.27
   3-(4-Hydroxyphenyl)pyruvate + O2 -> CO2 + Homogentisate  (cytosol)
   Genes: HPD

3. Homogentisateoxygen 1 2 oxidoreductase  decyclizing, EC 1.13.11.5
   Homogentisate + O2 -> 4 Maleylacetoacetate + H+  (cytosol)
   Genes: HGD

4. Maleylacetoacetate isomerase, EC 5.2.1.2
   4 Maleylacetoacetate -> 4 Fumarylacetoacetate  (cytosol)
   Genes: GSTZ1 or GSTZ1 or GSTZ1

5. Fumarylacetoacetase, EC 3.7.1.2
   4 Fumarylacetoacetate + H2O -> Acetoacetate + Fumarate + H+  (cytosol)
   Genes: FAH

6. 3-Methoxy-4-hydroxyphenylglycolaldehyde:NAD+ oxidoreductase, EC 1.2.1.5
   3-Methoxy-4-hydroxyphenylglycolaldehyde + H2O + Nicotinamide adenine dinucleotide -> 3-Methoxy-4-hydroxymandelate + 2 H+ + Nicotinamide adenine dinucleotide - reduced  (cytosol)
   Genes: ALDH3B2 or ALDH3B1 or ALDH3A1 or ALDH1A3

7. 3-Methoxy-4-hydroxyphenylglycolaldehyde:NADP+ oxidoreductase, EC 1.2.1.5
   3-Methoxy-4-hydroxyphenylglycolaldehyde + H2O + Nicotinamide adenine dinucleotide phosphate <-> 3-Methoxy-4-hydroxymandelate + 2 H+ + Nicotinamide adenine dinucleotide phosphate - reduced  (cytosol)
   Genes: ALDH3B2 or ALDH3B1 or ALDH1A3 or ALDH3A1

8. Hydrogen peroxide synthesis (NADPH dependent), EC 1.6.3.1
   H+ + Nicotinamide adenine dinucleotide phosphate - reduced + O2 -> Hydrogen peroxide + Nicotinamide adenine dinucleotide phosphate  (cytosol)
   Genes: DUOX1 or DUOX1 or DUOX2

9. Tyrosine 3-monooxygenase
   O2 + Tetrahydrobiopterin + L-Tyrosine -> 3,4-Dihydroxy-L-phenylalanine + Tetrahydrobiopterin-4a-carbinolamine  (cytosol)
   Genes: TH or TH or TH

10. 3-Hydroxy-L-tyrosine carboxy-lyase, EC 4.1.1.28
   3,4-Dihydroxy-L-phenylalanine + H+ -> CO2 + Dopamine  (cytosol)
   Genes: DDC

11. Dopamine beta-monooxygenase, EC 1.14.17.1
   L-Ascorbate + Dopamine + O2 -> Dehydroascorbate + H2O + Norepinephrine  (cytosol)
   Genes: MOXD1 or DBH

12. 4-[(1R)-2-Amino-1-hydroxyethyl]-1,2-benzenediol:oxygen oxidoreductase(deaminating)(flavin-containing), EC 1.4.3.4
   H2O + Norepinephrine + O2 -> 3,4-Dihydroxymandelaldehyde + Hydrogen peroxide + Ammonium  (cytosol)
   Genes: MAOB or MAOA

13. 3,4-Dihydroxyphenylethyleneglycol NAD+ oxidoreductase, EC 1.1.1.1
   3,4-Dihydroxymandelaldehyde + H+ + Nicotinamide adenine dinucleotide - reduced <-> 3,4-Dihydroxyphenylethyleneglycol + Nicotinamide adenine dinucleotide  (cytosol)
   Genes: ADH4 or (ADH1A and ADH1C) or ADH5 or (ADH1B and ADH1A) or (ADH1B and ADH1C) or ADH7 or ADHFE1 or ADH6

14. 3,4-Dihydroxymandelaldehyde:NAD+ oxidoreductase, EC 1.2.1.5
   3,4-Dihydroxymandelaldehyde + H2O + Nicotinamide adenine dinucleotide -> 3,4-Dihydroxymandelate + 2 H+ + Nicotinamide adenine dinucleotide - reduced  (cytosol)
   Genes: ALDH3A1 or ALDH3B1 or ALDH1A3

15. 3,4-Dihydroxymandelaldehyde:NADP+ oxidoreductase, EC 1.2.1.5
   3,4-Dihydroxymandelaldehyde + H2O + Nicotinamide adenine dinucleotide phosphate <-> 3,4-Dihydroxymandelate + 2 H+ + Nicotinamide adenine dinucleotide phosphate - reduced  (cytosol)
   Genes: ALDH3B2 or ALDH3B1

16. Noradrenaline N-methyltransferase, EC 2.1.1.28
   S-Adenosyl-L-methionine + Norepinephrine -> Adrenaline + S-Adenosyl-L-homocysteine + H+  (cytosol)
   Genes: PNMT

17. 4-[(1R)-1-Hydroxy-2-(methylamino)ethyl]-1,2-benzenediol:oxygen oxidoreductase(deaminating)(flavin-containing), EC 1.4.3.4
   Adrenaline + H2O + O2 -> 3,4-Dihydroxymandelaldehyde + Hydrogen peroxide + Methylamine  (cytosol)
   Genes: MAOA or MAOB

18. Methylamine:oxygen oxidoreductase (deaminating) (copper-containing), EC 1.4.3.21, 1.4.3.6
   H2O + Methylamine + O2 -> Formaldehyde + Hydrogen peroxide + Ammonium  (cytosol)
   Genes: AOC1 or AOC2 or AOC2 or AOC3

19. Formaldehyde dehydrogenase, EC 1.1.1.284, 1.2.1.1
   Formaldehyde + Reduced glutathione + Nicotinamide adenine dinucleotide <-> S-Formylglutathione + H+ + Nicotinamide adenine dinucleotide - reduced  (cytosol)
   Genes: ADH5

20. S-Adenosyl-L-methionine:catechol O-methyltransferase, EC 2.1.1.6
   Adrenaline + S-Adenosyl-L-methionine -> S-Adenosyl-L-homocysteine + H+ + Metanephrine  (cytosol)
   Genes: COMTD1

21. Dopamine Sulfotransferase, EC 2.8.2.1
   Dopamine + 3'-Phosphoadenylyl sulfate -> Dopamine 3-O-sulfate + H+ + Adenosine 3',5'-bisphosphate  (cytosol)
   Genes: SULT1A1 or SULT1A3 or SULT1A1 or SULT1A1 or SULT1A3 or SULT1A1 or SULT1A1 or SULT1A2 or SULT1A2 or SULT1A3

22. L-Tyrosine carboxy-lyase, EC 4.1.1.25, 4.1.1.28
   H+ + L-Tyrosine -> CO2 + Tyramine  (cytosol)
   Genes: DDC

23. Tyramine Sulfotransferase
   3'-Phosphoadenylyl sulfate + Tyramine -> H+ + Adenosine 3',5'-bisphosphate + Tyramine O-sulfate  (cytosol)
   Genes: SULT1A1 or SULT1A1 or SULT1A1 or SULT1A1 or SULT1A1 or SULT1A3 or SULT1A3 or SULT1A3

24. Tyramine:oxygen oxidoreductase(deaminating)(flavin-containing) (cytosol), EC 1.4.3.4, 1.4.3.22, 1.4.9.2, 1.4.3.21, 1.4.99.4
   H2O + O2 + Tyramine -> 4-Hydroxyphenylacetaldehyde + Hydrogen peroxide + Ammonium  (cytosol)
   Genes: MAOA or MAOB

25. 4HOXPACDOX LPAREN NADP RPAREN, EC 1.2.1.5
   4-Hydroxyphenylacetaldehyde + H2O + Nicotinamide adenine dinucleotide phosphate <-> 4-Hydroxyphenylacetate + 2 H+ + Nicotinamide adenine dinucleotide phosphate - reduced  (cytosol)
   Genes: ALDH3A1 or ALDH1A3 or ALDH3B2 or ALDH3B1

26. Iodide:hydrogen-peroxide oxidoreductase 2, EC 1.11.1.8
   3-Iodo-L-tyrosine + Iodine c -> 3,5-Diiodo-L-tyrosine + H+ + I c  (cytosol)
   Genes: TPO or TPO or TPO or TPO or TPO

27. Iodide:hydrogen-peroxide oxidoreductase 3, EC 1.11.1.8
   3,5-Diiodo-L-tyrosine + 3-Iodo-L-tyrosine + Hydrogen peroxide -> 2-Aminoacrylate + 2 H2O + Triiodothyronine  (cytosol)
   Genes: TPO or TPO or TPO or TPO or TPO

28. Triiodothyronine Sulfotransferase, EC 2.8.2.1
   3'-Phosphoadenylyl sulfate + Triiodothyronine -> H+ + Adenosine 3',5'-bisphosphate + Triiodothyronine sulfate  (cytosol)
   Genes: SULT1A1 or SULT1A1 or SULT1A1 or SULT1A1 or SULT1A1

29. Iodide:hydrogen-peroxide oxidoreductase 4, EC 1.11.1.8
   2 3,5-Diiodo-L-tyrosine + Hydrogen peroxide -> 2-Aminoacrylate + 2 H2O + L-Thyroxine  (cytosol)
   Genes: TPO or TPO or TPO or TPO or TPO

30. Thyroid peroxidase, EC 1.11.1.8
   Hydrogen peroxide + 2 H+ + 2 I c -> 2 H2O + Iodine c  (cytosol)
   Genes: TPO or TPO or TPO or TPO or TPO

31. Iodide:hydrogen-peroxide oxidoreductase, EC 1.11.1.8
   Iodine c + L-Tyrosine -> 3-Iodo-L-tyrosine + H+ + I c  (cytosol)
   Genes: TPO or TPO or TPO or TPO or TPO